One subsystem of Path2Models BMID000000141149, a genome-scale metabolic model of Streptococcus pyogenes serotype M3 (strain ATCC BAA-595 / MGAS315): 2 reactions and 4 genes.
The model assigns no subsystems; reactions are grouped by the KEGG pathway of their KEGG reaction, so a group may be only a fragment of its pathway. Arrows are two-way because the pipeline did not curate directions.

- AMP + a [lipoyl-carrier protein] N6-lipoyl-L-lysine ⇌ lipoyl-AMP(1-) + apoprotein in the intracellular. R07771 (EC 2.7.7.63), encoded by SpyM3_0666 or SpyM3_0854.
- H(+) + lipoate + ATP ⇌ diphosphate(3-) + lipoyl-AMP(1-) in the intracellular. ATP:lipoate adenylyltransferase (EC 2.7.7.63), encoded by SpyM3_0666 or SpyM3_0854 or MetaCyc_GJDL_727_MONOMER or MetaCyc_GJDL_915_MONOMER.

Genes: SpyM3_0666, SpyM3_0854, MetaCyc_GJDL_727_MONOMER, MetaCyc_GJDL_915_MONOMER

Subsystem: Lipoic acid metabolism